Cardiolipin Biosynthesis CL(13:0/15:0/15:0/18:2(9Z,11Z)) (SMP0303873)

Organism: Mus musculus
Category: Metabolite Pathway / Metabolic

Summary:
Cardiolipin (CL) is an important component of the inner mitochondrial membrane where it constitutes about 20% of the total lipid composition. It is essential for the optimal function of numerous enzymes that are involved in mitochondrial energy metabolism (Wikipedia). Cardiolipin biosynthesis occurs mainly in the mitochondria, but there also exists an alternative synthesis route for CDP-diacylglycerol that takes place in the endoplasmic reticulum. This second route may supplement this pathway. All membrane-localized enzymes are coloured dark green in the image. First, dihydroxyacetone phosphate (or glycerone phosphate) from glycolysis is used by the cytosolic enzyme glycerol-3-phosphate dehydrogenase [NAD(+)] to synthesize sn-glycerol 3-phosphate. Second, the mitochondrial outer membrane enzyme glycerol-3-phosphate acyltransferase esterifies an acyl-group to the sn-1 position of sn-glycerol 3-phosphate to form 1-acyl-sn-glycerol 3-phosphate (lysophosphatidic acid or LPA). Third, the enzyme 1-acyl-sn-glycerol-3-phosphate acyltransferase converts LPA into phosphatidic acid (PA or 1,2-diacyl-sn-glycerol 3-phosphate) by esterifying an acyl-group to the sn-2 position of the glycerol backbone. PA is then transferred to the inner mitochondrial membrane to continue cardiolipin synthesis. Fourth, magnesium-dependent phosphatidate cytidylyltransferase catalyzes the conversion of PA into CDP-diacylglycerol. Fifth, CDP-diacylglycerol--glycerol-3-phosphate 3-phosphatidyltransferase synthesizes phosphatidylglycerophosphate (PGP). Sixth, phosphatidylglycerophosphatase and protein-tyrosine phosphatase dephosphorylates PGP to form phosphatidylglycerol (PG). Last, cardiolipin synthase catalyzes the synthesis of cardiolipin by transferring a phosphatidyl group from a second CDP-diacylglycerol to PG. It requires a divalent metal cation cofactor.

References:
PMID 3027100, PMID 3755721, PMID 3015943, PMID 1721057, PMID 16682971, PMID 16141072